Cardiolipin Biosynthesis CL(8:0/13:0/17:0/19:0) (SMP0668915)

Organism: Rattus norvegicus
Category: Metabolite Pathway / Metabolic
Propagated by homology from SMP0227626

Description
Cardiolipin (CL) is an important component of the inner mitochondrial membrane where it constitutes about 20% of the total lipid composition. It is essential for the optimal function of numerous enzymes that are involved in mitochondrial energy metabolism (Wikipedia). Cardiolipin biosynthesis occurs mainly in the mitochondria, but there also exists an alternative synthesis route for CDP-diacylglycerol that takes place in the endoplasmic reticulum. This second route may supplement this pathway. All membrane-localized enzymes are coloured dark green in the image. First, dihydroxyacetone phosphate (or glycerone phosphate) from glycolysis is used by the cytosolic enzyme glycerol-3-phosphate dehydrogenase [NAD(+)] to synthesize sn-glycerol 3-phosphate. Second, the mitochondrial outer membrane enzyme glycerol-3-phosphate acyltransferase esterifies an acyl-group to the sn-1 position of sn-glycerol 3-phosphate to form 1-acyl-sn-glycerol 3-phosphate (lysophosphatidic acid or LPA). Third, the enzyme 1-acyl-sn-glycerol-3-phosphate acyltransferase converts LPA into phosphatidic acid (PA or 1,2-diacyl-sn-glycerol 3-phosphate) by esterifying an acyl-group to the sn-2 position of the glycerol backbone. PA is then transferred to the inner mitochondrial membrane to continue cardiolipin synthesis. Fourth, magnesium-dependent phosphatidate cytidylyltransferase catalyzes the conversion of PA into CDP-diacylglycerol. Fifth, CDP-diacylglycerol--glycerol-3-phosphate 3-phosphatidyltransferase synthesizes phosphatidylglycerophosphate (PGP). Sixth, phosphatidylglycerophosphatase and protein-tyrosine phosphatase dephosphorylates PGP to form phosphatidylglycerol (PG). Last, cardiolipin synthase catalyzes the synthesis of cardiolipin by transferring a phosphatidyl group from a second CDP-diacylglycerol to PG. It requires a divalent metal cation cofactor.

References
PMID 15057822, PMID 22673903, PMID 15489334, PMID 15632090